Lactobacillus rhamnosus L35 (Tjmoutinho/Lactobacillus): Geraniol degradation
Organism: Lacticaseibacillus rhamnosus
3 reactions and 1 gene.
The model file names no subsystems; reactions are grouped by the subsystem or pathway that their identifiers have in BiGG, VMH, KEGG or MetaCyc, so a group may be only a fragment of its pathway.

1. rxn07875, EC 1.2.1.-, 1.2.1.86
   H2O + NAD + Geranial ⇌ NADH + 2 H+ + Geranic acid  (cytosol)
   Genes: 1390383_._3_._peg_._2309

2. rxn07876, EC 1.2.1.-
   H2O + NAD + (R)-(+)-Citronellal ⇌ NADH + 2 H+ + Citronellate  (cytosol)
   Genes: 1390383_._3_._peg_._2309

3. rxn07885, EC 1.2.1.-
   H2O + NAD + (S)-(-)-Citronellal ⇌ NADH + 2 H+ + Citronellate  (cytosol)
   Genes: 1390383_._3_._peg_._2309